Pyrimidine synthesis in Lactobacillus paracasei subsp paracasei Lpp120
Subsystem of AGORA2 Lactobacillus paracasei subsp paracasei Lpp120, a genome-scale metabolic model of Lactobacillus paracasei subsp paracasei Lpp120, version 2.01. It holds 22 reactions and 16 genes.
Reactions are grouped by the subsystem they have in other AGORA2 strains.

- 2 ATP + L-glutamine + H2O + Bicarbonate => 2 ADP + Carbamoyl phosphate + L-glutamate + 2 H+ + phosphate in the cytoplasm. Carbamoyl-Phosphate Synthase (Glutamine-Hydrolysing) (EC 6.3.5.5), encoded by 1256223.3.405_4.peg or 1256223.3.406_1.peg.
- L-aspartate + Carbamoyl phosphate => N-Carbamoyl-L-aspartate + H+ + phosphate in the cytoplasm. aspartate carbamoyltransferase (EC 2.1.3.2), encoded by 1256223.3.403_5.peg.
- (S)-dihydroorotate + H2O <=> N-Carbamoyl-L-aspartate + H+ in the cytoplasm. Dihydroorotase (EC 3.5.2.3), encoded by 1256223.3.404_6.peg.
- ATP + L-glutamine + H2O + UTP => ADP + CTP + L-glutamate + 2 H+ + phosphate in the cytoplasm. CTP Synthase (Glutamine) (EC 6.3.4.2), encoded by 1256223.3.2752_19.peg.
- (S)-dihydroorotate + Fumarate => Orotate + Succinate in the cytoplasm. Fumarate dependent DHORD (EC 1.3.98.1), encoded by 1256223.3.2720_9.peg.
- Orotate + 5-Phospho-alpha-D-ribose 1-diphosphate => Orotidine 5-phosphate + Diphosphate in the cytoplasm. Orotidine-5-phosphate pyrophosphate phosphoribosyltransferase (EC 2.4.2.10), encoded by 1256223.3.409_13.peg.
- H+ + Orotidine 5-phosphate => CO2 + UMP in the cytoplasm. Orotidine-5-Phosphate Decarboxylase (EC 4.1.1.23), encoded by 1256223.3.408_14.peg.
- ATP + Uridine => ADP + H+ + UMP in the cytoplasm. Uridine Kinase (ATP:Uridine) (EC 2.7.1.213, 2.7.1.48), encoded by LPP120_RS08165 or WP_003575382.1.
- Cytidine + dCTP => CMP + dCDP + H+ in the cytoplasm. cytidine kinase (dCTP:Cytidine) (EC 2.7.1.48), encoded by LPP120_RS08165.
- Cytidine + dUTP => CMP + dUDP + H+ in the cytoplasm. cytidine kinase (dUTP:Cytidine) (EC 2.7.1.48), encoded by LPP120_RS08165.
- Cytidine + dATP => CMP + dADP + H+ in the cytoplasm. cytidine kinase (dATP:Cytidine) (EC 2.7.1.48), encoded by LPP120_RS08165.
- Cytidine + dGTP => CMP + dGDP + H+ in the cytoplasm. cytidine kinase (dGTP:Cytidine) (EC 2.7.1.48), encoded by LPP120_RS08165.
- Cytidine + dTTP => CMP + dTDP + H+ in the cytoplasm. cytidine kinase (dTTP:Cytidine) (EC 2.7.1.48), encoded by LPP120_RS08165.
- GTP + Uridine => GDP + H+ + UMP in the cytoplasm. uridine kinase (GTP:Uridine) (EC 2.7.1.48), encoded by LPP120_RS08165 or WP_003575382.1.
- ITP(3-) + Uridine => H+ + IDP(3-) + UMP in the cytoplasm. uridine kinase (ITP:Uridine) (EC 2.7.1.48), encoded by LPP120_RS08165 or WP_003575382.1.
- Uridine + UTP => H+ + UDP + UMP in the cytoplasm. uridine kinase (UTP:Uridine) (EC 2.7.1.48), encoded by LPP120_RS08165.
- dCTP + Uridine => dCDP + H+ + UMP in the cytoplasm. uridine kinase (dCTP:Uridine) (EC 2.7.1.48), encoded by LPP120_RS08165.
- dUTP + Uridine => dUDP + H+ + UMP in the cytoplasm. uridine kinase (dUTP:Uridine) (EC 2.7.1.48), encoded by LPP120_RS08165.
- dATP + Uridine => dADP + H+ + UMP in the cytoplasm. uridine kinase (dATP:Uridine) (EC 2.7.1.48), encoded by LPP120_RS08165.
- dGTP + Uridine => dGDP + H+ + UMP in the cytoplasm. uridine kinase (dGTP:Uridine) (EC 2.7.1.48), encoded by LPP120_RS08165.
- dTTP + Uridine => dTDP + H+ + UMP in the cytoplasm. uridine kinase (dTTP:Uridine) (EC 2.7.1.48), encoded by LPP120_RS08165.
- alpha-D-Ribose 5-phosphate + uracil <=> H2O + Pseudouridine 5-phosphate in the cytoplasm. yUMP synthetase (EC 4.2.1.70), encoded by (LPP120_RS04465 and LPP120_RS05135) or (WP_003570271.1 and unknown genes and (LPP120_RS10280 or WP_016386946.1) and unknown gene and LPP120_RS04865).

Genes: 1256223.3.403_5.peg, 1256223.3.405_4.peg, 1256223.3.406_1.peg, 1256223.3.2752_19.peg, 1256223.3.2720_9.peg, 1256223.3.404_6.peg, 1256223.3.408_14.peg, 1256223.3.409_13.peg, LPP120_RS08165, WP_003575382.1, LPP120_RS04465, LPP120_RS05135, WP_003570271.1, LPP120_RS10280, WP_016386946.1, LPP120_RS04865